guanosine nucleotides degradation I in Brevundimonas naejangsanensis
Subsystem of Brevundimonas-naejangsanensis (paromita98/RECONSTRUCTION-OF-GENOME-SCALE-METABOLIC-MODEL), a genome-scale metabolic model of Brevundimonas naejangsanensis. It holds 27 reactions and 1 gene.

reaction | equation | compartment | EC | gene rule | PMID
rxn00132_c0: Adenosine 5'-monophosphate phosphohydrolase | H2O + AMP => Phosphate + Adenosine | cytosol | 3.1.3.5 | - | -
rxn00927_c0: Adenosine ribohydrolase | H2O + Adenosine => Adenine + D-Ribose | cytosol | 3.2.2.1 | NZ_CP032707_1_571192_570269 | -
rxn01545_c0: Xanthosine ribohydrolase | H2O + Xanthosine <=> D-Ribose + XAN | cytosol | 3.2.2.1 | NZ_CP032707_1_571192_570269 | -
rxn01683_c0: N-D-ribosylpurine ribohydrolase | H2O + Nebularine <=> D-Ribose + Purine | cytosol | 3.2.2.1 | NZ_CP032707_1_571192_570269 | -
rxn15319_c0: N-D-ribosylpurine ribohydrolase | H2O + Nebularine <=> Purine + beta-D-Ribofuranose | cytosol | 3.2.2.1 | NZ_CP032707_1_571192_570269 | -
rxn15162_c0: Adenosine ribohydrolase | H2O + Adenosine <=> Adenine + beta-D-Ribofuranose | cytosol | 3.2.2.1 | NZ_CP032707_1_571192_570269 | -
rxn15229_c0: Guanosine ribohydrolase | H2O + Guanosine <=> Guanine + beta-D-Ribofuranose | cytosol | 3.2.2.1 | NZ_CP032707_1_571192_570269 | -
rxn15248_c0: Inosine ribohydrolase | H2O + Inosine <=> HYXN + beta-D-Ribofuranose | cytosol | 3.2.2.1 | - | -
rxn15307_c0: Xanthosine ribohydrolase | H2O + Xanthosine <=> XAN + beta-D-Ribofuranose | cytosol | 3.2.2.1 | NZ_CP032707_1_571192_570269 | -
rxn00363_c0: Cytidine-5'-monophosphate phosphohydrolase | H2O + CMP => Phosphate + Cytidine | cytosol | 3.1.3.5 | - | -
rxn00708_c0: Uridine 5'-monophosphate phosphohydrolase | H2O + UMP => Phosphate + Uridine | cytosol | 3.1.3.5 | - | -
rxn00831_c0: Inosine 5'-monophosphate phosphohydrolase | H2O + IMP => Phosphate + Inosine | cytosol | 3.1.3.5 | - | -
rxn01299_c0: Inosine ribohydrolase | H2O + Inosine => D-Ribose + HYXN | cytosol | 3.2.2.1 | - | -
rxn00913_c0: Guanosine 5'-monophosphate phosphohydrolase | H2O + GMP => Phosphate + Guanosine | cytosol | 3.1.3.5 | - | -
rxn01226_c0: Guanosine ribohydrolase | H2O + Guanosine => D-Ribose + Guanine | cytosol | 3.2.2.1 | NZ_CP032707_1_571192_570269 | -
rxn01145_c0: Thymidylate 5'-phosphohydrolase | H2O + dTMP => Phosphate + Thymidine | cytosol | 3.1.3.5 | - | -
rxn01218_c0: 2'-Deoxycytidine 5'-monophosphate phosphohydrolase | H2O + dCMP => Phosphate + Deoxycytidine | cytosol | 3.1.3.5 | - | -
rxn01445_c0: 2'-Deoxyguanosine 5'-monophosphate phosphohydrolase | H2O + dGMP => Phosphate + Deoxyguanosine | cytosol | 3.1.3.5 | - | -
rxn01507_c0: 2'-Deoxyadenosine 5'-monophosphate phosphohydrolase | H2O + dAMP => Phosphate + Deoxyadenosine | cytosol | 3.1.3.5 | - | -
rxn01521_c0: 2'-Deoxyuridine 5'-monophosphate phosphohydrolase | H2O + dUMP => Phosphate + Deoxyuridine | cytosol | 3.1.3.5 | - | -
rxn01670_c0: Nicotinamide ribonucleotide phosphohydrolase | H2O + Nicotinamide ribonucleotide => Phosphate + N-Ribosylnicotinamide | cytosol | 3.1.3.5 | - | -
rxn00942_c0: N-Ribosylnicotinamide ribohydrolase | H2O + N-Ribosylnicotinamide => H+ + Nicotinamide + D-Ribose | cytosol | 3.2.2.1 | NZ_CP032707_1_571192_570269 | -
rxn15165_c0: N-ribosylnicotinamide ribohydrolase | H2O + N-Ribosylnicotinamide => H+ + Nicotinamide + beta-D-Ribofuranose | cytosol | 3.2.2.1 | NZ_CP032707_1_571192_570269 | -
rxn01961_c0: Xanthosine 5'-phosphate phosphohydrolase | H2O + XMP => Phosphate + Xanthosine | cytosol | 3.1.3.5 | - | -
rxn02400_c0: Nicotinate D-ribonucleotide phosphohydrolase | H2O + Nicotinate ribonucleotide => Phosphate + Nicotinate D-ribonucleoside | cytosol | 3.1.3.5 | - | -
rxn05050_c0: 5'-ribonucleotide phosphohydrolase | H2O + 5'-Ribonucleotide => Phosphate + H+ + Ribonucleoside | cytosol | 3.1.3.5 | - | -
rxn09010_c0: 5'-nucleotidase (dIMP) | H2O + dIMP => Phosphate + Deoxyinosine | cytosol | 3.1.3.5 | - | -